Methionine Metabolism in Corynebacterium bouchesdurhonense SN14
Subsystem of EMBL GEMs Corynebacterium bouchesdurhonense SN14, a genome-scale metabolic model of Corynebacterium bouchesdurhonense SN14. It holds 13 reactions and 10 genes.
The model file names no subsystems; reactions are grouped by the subsystem or pathway that their identifiers have in BiGG, VMH, KEGG or MetaCyc, so a group may be only a fragment of its pathway.

1. Homoserine O trans acetylase, EC 2.3.1.31
   Acetyl-CoA + L-Homoserine ⇌ CoA + O Acetyl L homoserine  (cytosol)
   Genes: WP_066529774.1

2. Metb1, EC 2.5.1.48
   L-Cysteine + O Acetyl L homoserine → Acetate + L-Cystathionine + H+  (cytosol)

3. Cystathionine g lyase, EC 4.4.1.1
   L-Cystathionine + H2O → 2-Oxobutanoate + L-Cysteine + Ammonium  (cytosol)

4. Cystathionine b-lyase, EC 4.4.1.8
   L-Cystathionine + H2O → L-Homocysteine + Ammonium + Pyruvate  (cytosol)
   Genes: WP_066524493.1

5. Adenosylhomocysteinase, EC 3.3.1.1
   S-Adenosyl-L-homocysteine + H2O ⇌ Adenosine + L-Homocysteine  (cytosol)
   Genes: WP_066530029.1

6. Cystathionine beta synthase, EC 4.2.1.22
   L-Homocysteine + L-Serine → L-Cystathionine + H2O  (cytosol)
   Genes: WP_066526979.1

7. Homocysteine S-methyltransferase, EC 2.1.1.10
   S-Adenosyl-L-methionine + L-Homocysteine → S-Adenosyl-L-homocysteine + H+ + L-Methionine  (cytosol)
   Genes: WP_066528913.1

8. Methionine adenosyltransferase, EC 2.5.1.6
   ATP + H2O + L-Methionine → S-Adenosyl-L-methionine + Phosphate + Diphosphate  (cytosol)
   Genes: WP_066525869.1

9. Methionine oxidation (spontaneous)
   Hydrogen peroxide + L-Methionine → H2O + L-Methionine Sulfoxide  (cytosol)
   Genes: none (spontaneous)

10. L-methionine-S-oxide reductase, EC 1.8.4.14
   L-Methionine Sulfoxide + Reduced thioredoxin → H2O + L-Methionine + Oxidized thioredoxin  (cytosol)
   Genes: (WP_066527962.1 and WP_066528009.1) or (WP_066527962.1 and WP_066528208.1)

11. Methionine oxidation 2 (spontaneous)
   Hydrogen peroxide + L-Methionine → H2O + L-methionine-R-sulfoxide  (cytosol)
   Genes: none (spontaneous)

12. L-methionine-R-sulfoxide reductase, EC 1.8.4.14
   L-methionine-R-sulfoxide + Reduced thioredoxin → H2O + L-Methionine + Oxidized thioredoxin  (cytosol)
   Genes: WP_066525056.1

13. METS, EC 2.1.1.13
   5-Methyltetrahydrofolate + L-Homocysteine → L-Methionine + 5,6,7,8-Tetrahydrofolate  (cytosol)

Genes: WP_066530029.1, WP_066524493.1, WP_066526979.1, WP_066528913.1, WP_066529774.1, WP_066525869.1, WP_066527962.1, WP_066528009.1, WP_066528208.1, WP_066525056.1